AMINOSUGAR METABOLISM in an organism or community that the file does not name
Subsystem of iCHO_K1_used (KontoravdiLab/Bilevel-strain-design), a genome-scale metabolic model of an organism or community that the file does not name. It holds 24 reactions and 23 genes.

1. N-acetylglucosamine kinase (ACGAMK), EC 2.7.1.59
   ATP(4-) + N-acetyl-D-glucosamine -> H+ + ADP(3-) + N-acetyl-D-glucosamine 6-phosphate(2-)  (cytosol)
   Genes: 100758117

2. phosphoacetylglucosamine mutase (ACGAMPM), EC 5.4.2.3
   N-acetyl-D-glucosamine 6-phosphate(2-) <-> N-Acetyl-D-glucosamine 1-phosphate  (cytosol)
   Genes: 100762575

3. UDP-N-acetylglucosamine diphosphorylase (UAGDP), EC 2.7.7.23
   H+ + UTP + N-Acetyl-D-glucosamine 1-phosphate -> Diphosphate(3-) + UDP-N-acetyl-alpha-D-glucosamine(2-)  (cytosol)
   Genes: (100768154) or (100771350)

4. UDP-N-acetylglucosamine 4-epimerase (UAG4E), EC 5.1.3.2, 5.1.3.7
   UDP-N-acetyl-alpha-D-glucosamine(2-) <-> UDP-N-acetyl-D-galactosamine(2-)  (cytosol)
   Genes: 100759306

5. UDP-N-acetyl-D-glucosamine 2-epimerase (Hydrolysis) (UAG2EMAi)
   H2O + UDP-N-acetyl-alpha-D-glucosamine(2-) -> H+ + UDP + N-acetyl-D-mannosamine  (cytosol)
   Genes: 100689450

6. N-acetyl-D-mannosamine kinase (AMANK), EC 2.7.1.60
   ATP(4-) + N-acetyl-D-mannosamine -> H+ + ADP(3-) + N-acetyl-D-mannosamine 6-phosphate(2-)  (cytosol)
   Genes: (100689450) or (100758117)

7. N-Acetylneuraminate 9-phosphate pyruvate-lyase (pyruvate-phosphorylating) (ACNAM9PL), EC 2.5.1.57
   H2O + Phosphoenolpyruvate + N-acetyl-D-mannosamine 6-phosphate(2-) -> phosphate + N-Acetylneuraminate 9-phosphate  (cytosol)
   Genes: 100767837

8. N-Acetylneuraminate 9-phosphate phosphohydrolase (ACNAMPH), EC 3.1.3.29
   H2O + N-Acetylneuraminate 9-phosphate -> phosphate + N-acetylneuraminate  (cytosol)
   Genes: 100764540

9. CMP sialic acid synthase (CMPSAS)
   CTP + N-acetylneuraminate -> Diphosphate(3-) + CMP-N-acetyl-beta-neuraminate(2-)  (cytosol)
   Genes: 100773134

10. N-acetylglucosamine-6-phosphate deacetylase (AGDC), EC 3.5.1.25
   H2O + N-acetyl-D-glucosamine 6-phosphate(2-) -> acetate + D-Glucosamine 6-phosphate  (cytosol)
   Genes: 100771907

11. N-acetylglucosamine-6-phosphate synthase (ACGAM6PSi)
   Acetyl-CoA + D-Glucosamine 6-phosphate -> H+ + CoA + N-acetyl-D-glucosamine 6-phosphate(2-)  (cytosol)
   Genes: 100761974

12. glucosamine-6-phosphate deaminase (G6PDA), EC 3.5.99.6
   H2O + D-Glucosamine 6-phosphate -> Ammonium + D-Fructose 6-phosphate  (cytosol)
   Genes: (100761133) or (100689210)

13. glutamine-fructose-6-phosphate transaminase (GF6PTA), EC 2.6.1.16
   L-glutamine + D-Fructose 6-phosphate -> L-glutamate(1-) + D-Glucosamine 6-phosphate  (cytosol)
   Genes: 100767191

14. N-Acetylneuraminate 9-phosphate pyruvate-lyase (pyruvate-phosphorylating) (ACNAM9PL2)
   H2O + Phosphoenolpyruvate + D-Mannose 6-phosphate -> phosphate + 2-keto-3-deoxy-D-glycero-D-galactononic acid 9-phosphate  (cytosol)
   Genes: 100767837

15. 2-keto-3deoxy-D-glycero-D-galactononic acid phosphohydrolase (KDNH)
   H2O + 2-keto-3-deoxy-D-glycero-D-galactononic acid 9-phosphate -> phosphate + 2-keto-3-deoxy-D-glycero-D-galactononic acid  (cytosol)

16. CMP sialic acid synthase, nuclear (CMPSASn), EC 2.7.7.43
   CTP + N-acetylneuraminate -> Diphosphate(3-) + CMP-N-acetyl-beta-neuraminate(2-)  (nucleus)
   Genes: 100773134

17. hexokinase (D-glucosamine:ATP) (HEX10), EC 2.7.1.1, 2.7.1.8
   ATP(4-) + D-Glucosamine -> H+ + ADP(3-) + D-Glucosamine 6-phosphate  (cytosol)
   Genes: (100763110) or (100765413) or (100772205) or (100765901) or (100765703)

18. UDP-N-acetyl-D-glucosamine 2-epimerase Aminosugars metabolism EC:5.1.3.14 (r0113), EC 3.2.1.183, 5.1.3.7
   H2O + UDP-N-acetyl-alpha-D-glucosamine(2-) -> H+ + UDP + N-acetyl-D-mannosamine  (endoplasmic reticulum)

19. Glycolysis / Glyconeogenesis EC:2.7.1.1 (r0363)
   ITP(3-) + D-Glucosamine -> H+ + IDP(3-) + D-Glucosamine 6-phosphate  (cytosol)

20. Glycolysis / Glyconeogenesis EC:2.7.1.1 (r0364)
   dATP + D-Glucosamine -> H+ + dADP + D-Glucosamine 6-phosphate  (cytosol)

21. GDP-L-fucose:NADP+ 4-oxidoreductase (3,5-epimerizing) Fructose and mannose metabolism EC:1.1.1.271 (r0782)
   H+ + NADH(2-) + GDP-4-dehydro-6-deoxy-alpha-D-mannose(2-) -> NAD(1-) + GDP-L-fucose(2-)  (cytosol)

22. EC:3.2.1.14 (r1374)
   H2O + 2 chitin -> 3 Chitobiose  (extracellular space)

23. Transport reaction (r1375)
   Chitobiose [extracellular space] -> Chitobiose [lysosome]

24. beta-N-acetylhexosaminidase Aminosugars metabolism EC:3.2.1.52 (r0013)
   H2O + Chitobiose -> 2 N-acetyl-D-glucosamine  (lysosome)
   Genes: (100750552) and (100756663) or (100750552) and (100766960) or (100750552) and (100756951)